Sulfur metabolism in Helicobacter pylori UM032
Subsystem of 1311573.5 (emmamglass/Bacterial_Pathogens_GENRE_Database), a genome-scale metabolic model of Helicobacter pylori UM032. It holds 4 reactions and 3 genes.
The model file names no subsystems; reactions are grouped by the subsystem or pathway that their identifiers have in BiGG, VMH, KEGG or MetaCyc, so a group may be only a fragment of its pathway.
Gene identifiers with a prefix, such as this:HZT40_13055, appear to be sequence matches in KEGG and can belong to other species.

1. dimethyl sulfide:menaquinone oxidoreductase (rxn16343_c), EC 1.8.5.3
   Methyl sulfide + mql7 + H2O <-> DMSO + Menaquinol  (cytosol)
   Genes: this:HZT40_13055 or baci:B1NLA3E_19170

2. 3'-Phospho-5'-Adenylyl Sulfate 3'-Phosphohydrolase (rxn33222_c), EC 3.1.3.7
   H2O + 3-phosphoadenylylsulfate -> Phosphate + APS  (cytosol)
   Genes: capn:CBG49_08815

3. rxn40040_c
   5 H2O + 8 Cytochrome c3+ + H2S2O3 <-> 2 Sulfate + 11 H+ + 8 Cytochrome c2+  (cytosol)

4. Hydrogen-sulfide:ferredoxin oxidoreductase (rxn14057_c), EC 1.8.7.1
   3 H2O + H2S + 6 Oxidizedferredoxin <-> 6 H+ + Sulfite + 6 Reducedferredoxin  (cytosol)